MAGs_co_5657 (ParkinsonLab/ChickenGIT_modeling): chitin derivatives degradation
Organism: an organism or community that the file does not name
3 reactions and 3 genes.

1. D-glucosamine-6-phosphate aminohydrolase (ketol isomerizing), EC 3.5.99.6, 5.3.1.10
   H2O + D-Glucosamine phosphate → NH3 + D-fructose-6-phosphate  (cytosol)
   Genes: MAGs_co_5657_fna2_171151_171933 or MAGs_co_5657_fna3_169098_168310
   KEGG R00765; MetaNetX MNXR99905

2. N-Acetyl-D-glucosamine 1-phosphate 1,6-phosphomutase, EC 5.4.2.3, 2.7.5.2
   N-Acetyl-D-glucosamine 6-phosphate ⇌ N-Acetyl-D-glucosamine1-phosphate  (cytosol)
   Genes: MAGs_co_5657_fna1_71475_72809

3. D-glucosamine-6-phosphate aminohydrolase (ketol isomerizing), EC 3.5.99.6, 5.3.1.10
   H2O + D-Glucosamine phosphate → NH3 + 6-O-phosphonato-beta-D-fructofuranose  (cytosol)
   Genes: MAGs_co_5657_fna2_171151_171933 or MAGs_co_5657_fna3_169098_168310